One subsystem of output (mishakula-group/BioEMMA_article), a genome-scale metabolic model of an organism or community that the file does not name: 16 reactions and 5 genes.

1. alpha-D-Glucose 1-phosphate 1,6-phosphomutase, EC 5.4.2.2, 2.7.5.1
   Glucose-1-phosphate <=> D-glucose-6-phosphate  (cytosol)
   Genes: GJPNBCKF_03306
   KEGG R08639; MetaNetX MNXR102548

2. D-Ribose 1,5-phosphomutase, EC 5.4.2.7, 2.7.5.6
   Ribose 1-phosphate <=> ribose-5-phosphate  (cytosol)
   Genes: GJPNBCKF_02295 or GJPNBCKF_03306
   MetaNetX MNXR106810

3. Maltose alpha-D-glucosylmutase, EC 5.4.99.16
   Maltose <=> TRHL  (cytosol)
   Genes: GJPNBCKF_02802
   KEGG R01557, R06218; MetaNetX MNXR101757

4. Maltose alpha-D-glucosylmutase, EC 5.4.99.16
   alpha-Maltose <=> TRHL  (cytosol)
   Genes: GJPNBCKF_02802

5. Maltose alpha-D-glucosylmutase, EC 5.4.99.16
   beta-Maltose <=> TRHL  (cytosol)
   Genes: GJPNBCKF_02802

6. Trehalose-6-phosphate phosphohydrolase, EC 3.1.3.12
   H2O + Trehalose 6-phosphate => Phosphate + TRHL  (cytosol)
   Genes: GJPNBCKF_00093
   KEGG R02778, R06228; MetaNetX MNXR104926

7. alpha-D-Hexose 1-phosphate 1,6-phosphomutase, EC 5.4.2.2, 2.7.5.1
   alpha-D-Hexose 1-phosphate <=> alpha-D-Hexose 6-phosphate  (cytosol)
   Genes: GJPNBCKF_03306
   KEGG R03319; MetaNetX MNXR108091

8. 1,4-alpha-glucan branching enzyme (glycogen -> bglycogen), EC 2.4.1.18
   branching glycogen => Glycogen  (cytosol)
   Genes: GJPNBCKF_02762

9. 1,4-alpha-glucan branching enzyme, EC 2.4.1.18
   Amylose <=> Glycogen  (cytosol)
   Genes: GJPNBCKF_02762

10. alpha-D-glucose 1,6-phosphomutase, EC 5.4.2.2, 2.7.5.1
   Glucose-1-phosphate <=> beta-D-Glucose 6-phosphate  (cytosol)
   Genes: GJPNBCKF_03306

11. D-Ribose 1,5-phosphomutase, EC 5.4.2.7, 2.7.5.6
   Ribose 1-phosphate <=> alpha-D-Ribose 5-phosphate  (cytosol)
   Genes: GJPNBCKF_02295 or GJPNBCKF_03306

12. 6-O-mycolyl-trehalose-6-phosphatase, EC 3.1.3.12
   H2O + 6-O-mycolyl-trehalose-6-phosphate-c0 => Phosphate + alpha,alpha'-Trehalose 6-mycolate  (cytosol)
   Genes: GJPNBCKF_00093

13. 6-O-cis-methoxy-mycolyl-trehalose-6-phosphatase, EC 3.1.3.12
   H2O + 6-O-cis-methoxy-mycolyl-trehalose 6-phosphate => Phosphate + trehalose-cis-methoxy-mono-mycolate  (cytosol)
   Genes: GJPNBCKF_00093

14. 6-O-trans-methoxy-mycolyl-trehalose-6-phosphatase, EC 3.1.3.12
   H2O + 6-O-trans-methoxy-mycolyl-trehalose 6-phosphate => Phosphate + trehalose-trans-methoxy-mono-mycolate  (cytosol)
   Genes: GJPNBCKF_00093

15. 6-O-cis-keto-mycolyl-trehalose-6-phosphatase, EC 3.1.3.12
   H2O + 6-O-cis-keto-mycolyl-trehalose 6-phosphate => Phosphate + trehalose-cis-keto-mono-mycolate  (cytosol)
   Genes: GJPNBCKF_00093

16. 6-O-trans-keto-mycolyl-trehalose-6-phosphatase, EC 3.1.3.12
   H2O + 6-O-trans-keto-mycolyl-trehalose 6-phosphate => Phosphate + trehalose-trans-keto-mono-mycolate  (cytosol)
   Genes: GJPNBCKF_00093

Genes: GJPNBCKF_03306, GJPNBCKF_02295, GJPNBCKF_02802, GJPNBCKF_00093, GJPNBCKF_02762

Subsystem: glycogen biosynthesis III (from alpha-maltose 1-phosphate)